A KEGG organism pathway
Organism: Bradyrhizobium lupini (Prokaryotes > Bacteria > Alphaproteobacteria > Bradyrhizobium)
Derived from the reference map by orthology, which does not show that the pathway is active here.
Only part of this genome's gene assignments is listed here. (part 3 of 5)

Reaction sequence 34 (genes listed for only part of it):
(6) New starting compound: Dimethylbenzimidazole <=> N1-(5-Phospho-alpha-D-ribosyl)-5,6-dimethylbenzimidazole. Nicotinate D-ribonucleotide + Dimethylbenzimidazole <=> Nicotinate + N1-(5-Phospho-alpha-D-ribosyl)-5,6-dimethylbenzimidazole + H+ (R04148, EC 2.4.2.21). Catalysed by nicotinate-nucleotide--dimethylbenzimidazole phosphoribosyltransferase: cobT (AB3L03_05415).
(7) N1-(5-Phospho-alpha-D-ribosyl)-5,6-dimethylbenzimidazole <=> alpha-Ribazole. Reaction R04594.
(8) Adenosine-GDP-cobinamide + alpha-Ribazole <=> Cobamide coenzyme. Cobamide coenzyme + GMP <=> Adenosine-GDP-cobinamide + alpha-Ribazole (R05223, EC 2.7.8.26). Catalysed by adenosylcobinamide-GDP ribazoletransferase: cobS (AB3L03_05520).

Reaction sequence 35 (genes listed for only part of it):
(1) D-Glyceraldehyde 3-phosphate + Pyruvate <=> 1-Deoxy-D-xylulose 5-phosphate. Pyruvate + D-Glyceraldehyde 3-phosphate <=> 1-Deoxy-D-xylulose 5-phosphate + CO2 (R05636, EC 2.2.1.7). Catalysed by 1-deoxy-D-xylulose-5-phosphate synthase: dxs (AB3L03_08380).
(2) 1-Deoxy-D-xylulose 5-phosphate <=> 2-C-Methyl-D-erythritol 4-phosphate. 2-C-Methyl-D-erythritol 4-phosphate + NADP+ <=> 1-Deoxy-D-xylulose 5-phosphate + NADPH + H+ (R05688, EC 1.1.1.267). Catalysed by 1-deoxy-D-xylulose-5-phosphate reductoisomerase: dxr (AB3L03_36240).
(3) 2-C-Methyl-D-erythritol 4-phosphate <=> 4-(Cytidine 5'-diphospho)-2-C-methyl-D-erythritol. Reaction R05633.
(4) 4-(Cytidine 5'-diphospho)-2-C-methyl-D-erythritol <=> 2-Phospho-4-(cytidine 5'-diphospho)-2-C-methyl-D-erythritol. Reaction R05634.
(5) 2-Phospho-4-(cytidine 5'-diphospho)-2-C-methyl-D-erythritol <=> 2-C-Methyl-D-erythritol 2,4-cyclodiphosphate. Reaction R05637.
(6) 2-C-Methyl-D-erythritol 2,4-cyclodiphosphate <=> 1-Hydroxy-2-methyl-2-butenyl 4-diphosphate. 2-C-Methyl-D-erythritol 2,4-cyclodiphosphate + 2 Reduced ferredoxin <=> 1-Hydroxy-2-methyl-2-butenyl 4-diphosphate + H2O + 2 Oxidized ferredoxin (R08689, EC 1.17.7.1). Catalysed by (E)-4-hydroxy-3-methylbut-2-enyl-diphosphate synthase: ispG (AB3L03_16250). Alternatively: 1-Hydroxy-2-methyl-2-butenyl 4-diphosphate + H2O + Oxidized flavodoxin <=> 2-C-Methyl-D-erythritol 2,4-cyclodiphosphate + Reduced flavodoxin (R10859, EC 1.17.7.3). Catalysed by (E)-4-hydroxy-3-methylbut-2-enyl-diphosphate synthase: ispG.
(7) 1-Hydroxy-2-methyl-2-butenyl 4-diphosphate <=> Isopentenyl diphosphate. 1-Hydroxy-2-methyl-2-butenyl 4-diphosphate + 2 Reduced ferredoxin + 2 H+ <=> Isopentenyl diphosphate + 2 Oxidized ferredoxin + H2O (R05884, EC 1.17.7.4). Catalysed by 4-hydroxy-3-methylbut-2-en-1-yl diphosphate reductase: ispH (AB3L03_06660), ispH (AB3L03_20720).
(8) Isopentenyl diphosphate <=> Dimethylallyl diphosphate. Reaction R01123.

Reaction sequence 36 (genes listed for only part of it):
(1) L-Glutamyl-tRNA(Glu) <=> (S)-4-Amino-5-oxopentanoate. Reaction R04109.
(2) (S)-4-Amino-5-oxopentanoate <=> 5-Aminolevulinate. Reaction R02272.
(3) 5-Aminolevulinate <=> Porphobilinogen. Reaction R00036 (hemB), as in step 4 of reaction sequence 31.
(4) Porphobilinogen <=> Hydroxymethylbilane. Reaction R00084 (hemC), as in step 5 of reaction sequence 31.
(5) Hydroxymethylbilane <=> Uroporphyrinogen III. Reaction R03165.
(6) Uroporphyrinogen III <=> Precorrin 2. Reaction R03194 (cysG, cobA), as in step 1 of reaction sequence 27.
(7) Precorrin 2 <=> Sirohydrochlorin. Precorrin 2 + NAD+ <=> Sirohydrochlorin + NADH + H+ (R03947, EC 1.3.1.76). Catalysed by uroporphyrin-III C-methyltransferase / precorrin-2 dehydrogenase / sirohydrochlorin ferrochelatase: cysG.
(8) Sirohydrochlorin <=> Siroheme. Siroheme + 2 H+ <=> Fe2+ + Sirohydrochlorin (R02864, EC 4.99.1.4). Catalysed by uroporphyrin-III C-methyltransferase / precorrin-2 dehydrogenase / sirohydrochlorin ferrochelatase: cysG.

Reaction sequence 37 (genes listed for only part of it):
(1) ADP <=> dADP. Reaction R02017.
(2) dADP <=> dATP. ATP + dADP <=> ADP + dATP (R01137, EC 2.7.4.6). Catalysed by nucleoside-diphosphate kinase: ndk.
(3) New starting compound: GDP <=> dGDP. Reaction R02019.
(4) dGDP <=> dGTP. ATP + dGDP <=> ADP + dGTP (R01857, EC 2.7.4.6). Catalysed by nucleoside-diphosphate kinase: ndk.
(5) New starting compound: CDP <=> dCDP. Reaction R02024.
(6) dCDP <=> dCTP. ATP + dCDP <=> ADP + dCTP (R02326, EC 2.7.4.6). Catalysed by nucleoside-diphosphate kinase: ndk.
(7) New starting compound: UDP <=> dUDP. Reaction R02018.
(8) dUDP <=> dUTP. ATP + dUDP <=> ADP + dUTP (R02331, EC 2.7.4.6). Catalysed by nucleoside-diphosphate kinase: ndk.

Reaction sequence 38 (genes listed for only part of it):
(1) L-Tyrosine <=> 3-(4-Hydroxyphenyl)pyruvate. L-Tyrosine + 2-Oxoglutarate <=> 3-(4-Hydroxyphenyl)pyruvate + L-Glutamate (R00734, EC 2.6.1.9). Catalysed by histidinol-phosphate aminotransferase: hisC.
(2) 3-(4-Hydroxyphenyl)pyruvate <=> Homogentisate. Reaction R02521.
(3) Homogentisate <=> 4-Maleylacetoacetate. Homogentisate + Oxygen <=> 4-Maleylacetoacetate (R02519, EC 1.13.11.5). Catalysed by homogentisate 1,2-dioxygenase: hmgA (AB3L03_19050).
(4) 4-Maleylacetoacetate <=> 4-Fumarylacetoacetate (R03181, EC 5.2.1.2). Catalysed by maleylacetoacetate isomerase: maiA (AB3L03_19780).
(5) 4-Fumarylacetoacetate <=> Acetoacetate + Fumarate. Acetoacetate + Fumarate <=> 4-Fumarylacetoacetate + H2O (R01364, EC 3.7.1.2). Catalysed by fumarylacetoacetase: fahA (AB3L03_19055).

Reaction sequence 39 (genes listed for only part of it):
(1) UDP <=> dUDP. Reaction R02018.
(2) dUDP <=> dUTP. Reaction R02331 (ndk), as in step 8 of reaction sequence 37.
(3) dUTP <=> dUMP. dUTP + H2O <=> dUMP + Diphosphate (R02100, EC 3.6.1.23). Catalysed by dUTP diphosphatase: dut (AB3L03_17015).
(4) dUMP <=> dTMP. Reaction R02101 or R06613.
(5) dTMP <=> dTDP. ATP + dTMP <=> ADP + dTDP (R02094, EC 2.7.4.9). Catalysed by dTMP kinase: tmk (AB3L03_37520).
(6) dTDP <=> dTTP. ATP + dTDP <=> ADP + dTTP (R02093, EC 2.7.4.6). Catalysed by nucleoside-diphosphate kinase: ndk.

Reaction sequence 40:
(1) L-Ornithine <=> L-Glutamate 5-semialdehyde. L-Ornithine + 2-Oxoglutarate <=> L-Glutamate 5-semialdehyde + L-Glutamate (R00667, EC 2.6.1.13). Catalysed by ornithine--oxo-acid transaminase: hpnO (AB3L03_06645).
(2) L-Glutamate 5-semialdehyde <=> (S)-1-Pyrroline-5-carboxylate. L-Glutamate 5-semialdehyde <=> (S)-1-Pyrroline-5-carboxylate + H2O (R03314). Non-enzymatic.
(3) (S)-1-Pyrroline-5-carboxylate <=> L-Proline. L-Proline + NAD+ <=> (S)-1-Pyrroline-5-carboxylate + NADH + H+ (R01248, EC 1.5.1.2). Catalysed by pyrroline-5-carboxylate reductase: proC (AB3L03_22760). Alternatively: L-Proline + NADP+ <=> (S)-1-Pyrroline-5-carboxylate + NADPH + H+ (R01251, EC 1.5.1.2). Catalysed by pyrroline-5-carboxylate reductase: proC.
(4) L-Proline <=> (S)-1-Pyrroline-5-carboxylate. Reaction R01253 (putA), as in step 1 of reaction sequence 23.

Reaction sequence 41 (genes listed for only part of it):
(1) Ammonia <=> L-Glutamine. ATP + L-Glutamate + Ammonia <=> ADP + Orthophosphate + L-Glutamine (R00253, EC 6.3.1.2). Catalysed by glutamine synthetase: AB3L03_15555.
(2) L-Glutamine <=> Carbamoyl phosphate. 2 ATP + L-Glutamine + HCO3- + H2O <=> 2 ADP + Orthophosphate + L-Glutamate + Carbamoyl phosphate (R00575, EC 6.3.5.5). Catalysed by carbamoyl-phosphate synthase large subunit: carB (AB3L03_23215); carbamoyl-phosphate synthase small subunit: carA (AB3L03_23245).
(3) Carbamoyl phosphate <=> L-Citrulline. Carbamoyl phosphate + L-Ornithine <=> Orthophosphate + L-Citrulline (R01398, EC 2.1.3.3). Catalysed by ornithine carbamoyltransferase: argF (AB3L03_15425).
(4) L-Citrulline <=> N-(L-Arginino)succinate. Reaction R01954.
(5) N-(L-Arginino)succinate <=> L-Arginine. N-(L-Arginino)succinate <=> Fumarate + L-Arginine (R01086, EC 4.3.2.1). Catalysed by argininosuccinate lyase: argH (AB3L03_21290).
(6) L-Arginine <=> CO2 + Ammonia. Reaction R13308.

Reaction sequence 42 (genes listed for only part of it):
(1) IMP <=> Xanthosine 5'-phosphate. IMP + NAD+ + H2O <=> Xanthosine 5'-phosphate + NADH + H+ (R01130, EC 1.1.1.205). Catalysed by IMP dehydrogenase: guaB (AB3L03_03180).
(2) Xanthosine 5'-phosphate <=> GMP. Reaction R01230 or R01231.
(3) GMP <=> GDP. ATP + GMP <=> ADP + GDP (R00332, EC 2.7.4.8). Catalysed by guanylate kinase: gmk (AB3L03_02525).
(4) GDP <=> GTP. ATP + GDP <=> ADP + GTP (R00330, EC 2.7.4.6). Catalysed by nucleoside-diphosphate kinase: ndk.

Reaction sequence 43 (genes listed for only part of it):
(1) Sedoheptulose 7-phosphate <=> D-glycero-beta-D-manno-Heptose 7-phosphate. Reaction R05645.
(2) D-glycero-beta-D-manno-Heptose 7-phosphate <=> D-glycero-beta-D-manno-Heptose 1,7-bisphosphate. ATP + D-glycero-beta-D-manno-Heptose 7-phosphate <=> ADP + D-glycero-beta-D-manno-Heptose 1,7-bisphosphate (R05646, EC 2.7.1.167). Catalysed by D-beta-D-heptose 7-phosphate kinase / D-beta-D-heptose 1-phosphate adenosyltransferase: rfaE1 (AB3L03_30345).
(3) D-glycero-beta-D-manno-Heptose 1,7-bisphosphate <=> D-glycero-beta-D-manno-Heptose 1-phosphate. Reaction R05647.
(4) D-glycero-beta-D-manno-Heptose 1-phosphate <=> ADP-D-glycero-beta-D-manno-heptose. ATP + D-glycero-beta-D-manno-Heptose 1-phosphate <=> Diphosphate + ADP-D-glycero-beta-D-manno-heptose (R05644, EC 2.7.7.70). Catalysed by D-beta-D-heptose 7-phosphate kinase / D-beta-D-heptose 1-phosphate adenosyltransferase: rfaE1.
(5) ADP-D-glycero-beta-D-manno-heptose <=> ADP-L-glycero-beta-D-manno-heptose (R05176, EC 5.1.3.20). Catalysed by ADP-L-glycero-D-manno-heptose 6-epimerase: rfaD (AB3L03_30340).

Reaction sequence 44 (genes listed for only part of it):
(1) L-Histidine <=> Urocanate. L-Histidine <=> Urocanate + Ammonia (R01168, EC 4.3.1.3). Catalysed by histidine ammonia-lyase: hutH (AB3L03_27900).
(2) Urocanate <=> 4-Imidazolone-5-propanoate. 4-Imidazolone-5-propanoate <=> Urocanate + H2O (R02914, EC 4.2.1.49). Catalysed by urocanate hydratase: hutU (AB3L03_27905).
(3) 4-Imidazolone-5-propanoate <=> N-Formimino-L-glutamate. 4-Imidazolone-5-propanoate + H2O <=> N-Formimino-L-glutamate (R02288, EC 3.5.2.7). Catalysed by imidazolonepropionase: hutI (AB3L03_27895).
(4) N-Formimino-L-glutamate <=> N-Formyl-L-glutamate. Reaction R02286.
(5) N-Formyl-L-glutamate <=> L-Glutamate. Reaction R00525.

Reaction sequence 45 (genes listed for only part of it):
(1) 3-Phospho-D-glycerate <=> 3-Phosphonooxypyruvate. 3-Phospho-D-glycerate + NAD+ <=> 3-Phosphonooxypyruvate + NADH + H+ (R01513, EC 1.1.1.95). Catalysed by D-3-phosphoglycerate dehydrogenase / 2-oxoglutarate reductase: AB3L03_26580.
(2) 3-Phosphonooxypyruvate <=> O-Phospho-L-serine. Reaction R04173.
(3) O-Phospho-L-serine <=> L-Serine. O-Phospho-L-serine + H2O <=> L-Serine + Orthophosphate (R00582, EC 3.1.3.3). Catalysed by phosphoserine phosphatase: serB (AB3L03_26800).

Reaction sequence 46 (genes listed for only part of it):
(1) L-Methionine <=> S-Adenosyl-L-methionine. Orthophosphate + Diphosphate + S-Adenosyl-L-methionine <=> ATP + L-Methionine + H2O (R00177, EC 2.5.1.6). Catalysed by S-adenosylmethionine synthetase: metK (AB3L03_30255).
(2) S-Adenosyl-L-methionine <=> S-Adenosyl-L-homocysteine. Reaction R04858.
(3) S-Adenosyl-L-homocysteine <=> L-Homocysteine. S-Adenosyl-L-homocysteine + H2O <=> Adenosine + L-Homocysteine (R00192, EC 3.13.2.1). Catalysed by adenosylhomocysteinase: ahcY (AB3L03_30260).
(4) L-Serine + L-Homocysteine <=> L-Cystathionine. Reaction R01290.

Reaction sequence 47 (genes listed for only part of it):
(1) Phosphoenolpyruvate <=> Oxaloacetate. Orthophosphate + Oxaloacetate <=> H2O + Phosphoenolpyruvate + CO2 (R00345, EC 4.1.1.31). Catalysed by phosphoenolpyruvate carboxylase: ppc (AB3L03_06890).
(2) Oxaloacetate <=> (S)-Malate. Reaction R00343.
(3) (S)-Malate <=> Pyruvate + CO2. Reaction R00216.
(4) Pyruvate <=> Phosphoenolpyruvate. ATP + Pyruvate + Orthophosphate <=> AMP + Phosphoenolpyruvate + Diphosphate (R00206, EC 2.7.9.1). Catalysed by pyruvate, orthophosphate dikinase: ppdK (AB3L03_09015).

Reaction sequence 48 (genes listed for only part of it):
(1) D-Glucose 1-phosphate <=> CDP-glucose. CTP + D-Glucose 1-phosphate <=> Diphosphate + CDP-glucose (R00956, EC 2.7.7.33). Catalysed by glucose-1-phosphate cytidylyltransferase: rfbF (AB3L03_29995).
(2) CDP-glucose <=> CDP-4-dehydro-6-deoxy-D-glucose. CDP-glucose <=> CDP-4-dehydro-6-deoxy-D-glucose + H2O (R02426, EC 4.2.1.45). Catalysed by CDP-glucose 4,6-dehydratase: rfbG (AB3L03_30000).
(3) CDP-4-dehydro-6-deoxy-D-glucose <=> CDP-4-dehydro-3,6-dideoxy-D-glucose. Reaction R03391 or R03392.
(4) CDP-4-dehydro-3,6-dideoxy-D-glucose <=> CDP-abequose. Reaction R08711.

Further reactions:
* (25R)-3alpha,7alpha,12alpha-Trihydroxy-5beta-cholestan-26-oyl-CoA <=> (25S)-3alpha,7alpha,12alpha-Trihydroxy-5beta-cholestan-26-oyl-CoA (R08734, EC 5.1.99.4). Catalysed by alpha-methylacyl-CoA racemase: AB3L03_19075.
* (25R)-3alpha,7alpha-Dihydroxy-5beta-cholestanoyl-CoA <=> (25S)-3alpha,7alpha-Dihydroxy-5beta-cholestanoyl-CoA (R08739, EC 5.1.99.4). Catalysed by alpha-methylacyl-CoA racemase: AB3L03_19075.
* Acetyl-CoA <=> Malonyl-CoA. ATP + Acetyl-CoA + HCO3- <=> ADP + Orthophosphate + Malonyl-CoA (R00742, EC 6.4.1.2). Catalysed by acetyl-CoA carboxylase, biotin carboxylase subunit: accC (AB3L03_01485); acetyl-CoA carboxylase carboxyl transferase subunit beta: accD (AB3L03_17070); acetyl-CoA carboxylase biotin carboxyl carrier protein: accB (AB3L03_01480).
* 3-Hydroxypropionyl-CoA <=> Propenoyl-CoA. 3-Hydroxypropionyl-CoA <=> Propenoyl-CoA + H2O (R03045, EC 4.2.1.17). Catalysed by enoyl-CoA hydratase: AB3L03_06530.
* (S)-Methylmalonyl-CoA <=> (R)-Methylmalonyl-CoA. (R)-Methylmalonyl-CoA <=> (S)-Methylmalonyl-CoA (R02765, EC 5.1.99.1). Catalysed by methylmalonyl-CoA/ethylmalonyl-CoA epimerase: mce (AB3L03_36015).
* Succinate <=> Fumarate. Quinone + Succinate <=> Hydroquinone + Fumarate (R02164, EC 1.3.5.1). Catalysed by succinate dehydrogenase cytochrome b subunit: sdhC (AB3L03_18250); succinate dehydrogenase membrane anchor subunit: sdhD (AB3L03_18245).
* Fumarate <=> (S)-Malate. (S)-Malate <=> Fumarate + H2O (R01082, EC 4.2.1.2). Catalysed by fumarate hydratase, class II: fumC (AB3L03_26730).
* (3S)-Citramalyl-CoA <=> Acetyl-CoA + Pyruvate (R00237, EC 4.1.3.25). Catalysed by (S)-citramalyl-CoA lyase: AB3L03_29140.
* Succinate <=> Succinyl-CoA. ATP + Succinate + CoA <=> ADP + Orthophosphate + Succinyl-CoA (R00405, EC 6.2.1.5). Catalysed by succinyl-CoA synthetase alpha subunit: sucD (AB3L03_18530).
* (2S)-Ethylmalonyl-CoA <=> (2R)-Ethylmalonyl-CoA (R09979, EC 5.1.99.1). Catalysed by methylmalonyl-CoA/ethylmalonyl-CoA epimerase: mce.
* 2-Oxoglutarate <=> L-Glutamate. L-Glutamate + NADP+ + H2O <=> 2-Oxoglutarate + Ammonia + NADPH + H+ (R00248, EC 1.4.1.13). Catalysed by glutamate synthase (NADPH) large chain: gltB (AB3L03_21820).
* S-Methyl-5-thio-D-ribose 1-phosphate <=> S-Methyl-5-thio-D-ribulose 1-phosphate (R04420, EC 5.3.1.23). Catalysed by methylthioribose-1-phosphate isomerase: mtnA (AB3L03_16125).
* Cobalt-factor III <=> Cobalt-precorrin 4. S-Adenosyl-L-methionine + Cobalt-factor III + Reduced acceptor <=> S-Adenosyl-L-homocysteine + Cobalt-precorrin 4 + Acceptor (R11580, EC 2.1.1.272). Catalysed by precorrin-3B C17-methyltransferase / cobalt-factor III methyltransferase: cobJ.
* Cobalt-precorrin 4 <=> Cobalt-precorrin 5A. Cobalt-precorrin 4 + S-Adenosyl-L-methionine <=> Cobalt-precorrin 5A + S-Adenosyl-L-homocysteine (R05810, EC 2.1.1.271). Catalysed by precorrin-4/cobalt-precorrin-4 C11-methyltransferase: cobM.
* Cobalt-dihydro-precorrin 6 <=> Cobalt-precorrin 7. Cobalt-dihydro-precorrin 6 + S-Adenosyl-L-methionine <=> Cobalt-precorrin 7 + S-Adenosyl-L-homocysteine + CO2 (R07774, EC 2.1.1.196). Catalysed by precorrin-6B C5,15-methyltransferase / cobalt-precorrin-6B C5,C15-methyltransferase: cbiE.
* Cobalt-precorrin 7 <=> Cobalt-precorrin 8. Cobalt-precorrin 7 + S-Adenosyl-L-methionine <=> Cobalt-precorrin 8 + S-Adenosyl-L-homocysteine (R07775, EC 2.1.1.289). Catalysed by precorrin-6B C5,15-methyltransferase / cobalt-precorrin-6B C5,C15-methyltransferase: cbiE.
* Cobalt-precorrin 8 <=> Cobyrinate (R05814, EC 5.4.99.60). Catalysed by precorrin-8X/cobalt-precorrin-8 methylmutase: AB3L03_05470.
* Malonyl-[acp] methyl ester <=> 3-Ketoglutaryl-[acp] methyl ester. Malonyl-[acp] methyl ester + Malonyl-[acyl-carrier protein] <=> 3-Ketoglutaryl-[acp] methyl ester + CO2 + Acyl-carrier protein (R10115, EC 2.3.1.179, 2.3.1.41). Catalysed by 3-oxoacyl-[acyl-carrier-protein] synthase I: fabB; 3-oxoacyl-[acyl-carrier-protein] synthase II: fabF.
* Enoylglutaryl-[acp] methyl ester <=> Glutaryl-[acp] methyl ester. Enoylglutaryl-[acp] methyl ester + NADPH + H+ <=> Glutaryl-[acp] methyl ester + NADP+ (R10118, EC 1.3.1.10). Catalysed by enoyl-[acyl-carrier protein] reductase I: fabI.
* Glutaryl-[acp] methyl ester <=> 3-Ketopimeloyl-[acp] methyl ester. Glutaryl-[acp] methyl ester + Malonyl-[acyl-carrier protein] <=> 3-Ketopimeloyl-[acp] methyl ester + CO2 + Acyl-carrier protein (R10119, EC 2.3.1.179, 2.3.1.41). Catalysed by 3-oxoacyl-[acyl-carrier-protein] synthase I: fabB; 3-oxoacyl-[acyl-carrier-protein] synthase II: fabF.
* Enoylpimeloyl-[acp] methyl ester <=> Pimeloyl-[acyl-carrier protein] methyl ester. Enoylpimeloyl-[acp] methyl ester + NADPH + H+ <=> Pimeloyl-[acyl-carrier protein] methyl ester + NADP+ (R10122, EC 1.3.1.10). Catalysed by enoyl-[acyl-carrier protein] reductase I: fabI.
* GTP <=> 2,5-Diamino-6-(5-phospho-D-ribosylamino)pyrimidin-4(3H)-one. GTP + 4 H2O <=> Formate + 2,5-Diamino-6-(5-phospho-D-ribosylamino)pyrimidin-4(3H)-one + 2 Orthophosphate (R00425, EC 3.5.4.25). Catalysed by 3,4-dihydroxy 2-butanone 4-phosphate synthase / GTP cyclohydrolase II: ribB (AB3L03_08555).
* 2,5-Diamino-6-(5-phospho-D-ribosylamino)pyrimidin-4(3H)-one <=> 5-Amino-6-(5'-phosphoribosylamino)uracil. 2,5-Diamino-6-(5-phospho-D-ribosylamino)pyrimidin-4(3H)-one + H2O <=> 5-Amino-6-(5'-phosphoribosylamino)uracil + Ammonia (R03459, EC 3.5.4.26). Catalysed by diaminohydroxyphosphoribosylaminopyrimidine deaminase / 5-amino-6-(5-phosphoribosylamino)uracil reductase: ribD (AB3L03_35495).
* 5-Amino-6-(5'-phosphoribosylamino)uracil <=> 5-Amino-6-(5'-phospho-D-ribitylamino)uracil. 5-Amino-6-(5'-phospho-D-ribitylamino)uracil + NADP+ <=> 5-Amino-6-(5'-phosphoribosylamino)uracil + NADPH + H+ (R03458, EC 1.1.1.193). Catalysed by diaminohydroxyphosphoribosylaminopyrimidine deaminase / 5-amino-6-(5-phosphoribosylamino)uracil reductase: ribD.
* D-Ribulose 5-phosphate <=> L-3,4-Dihydroxybutan-2-one 4-phosphate. D-Ribulose 5-phosphate <=> L-3,4-Dihydroxybutan-2-one 4-phosphate + Formate (R07281, EC 4.1.99.12). Catalysed by 3,4-dihydroxy 2-butanone 4-phosphate synthase / GTP cyclohydrolase II: ribB.
* Aminoimidazole ribotide <=> 4-Amino-2-methyl-5-(phosphooxymethyl)pyrimidine. Aminoimidazole ribotide + S-Adenosyl-L-methionine <=> 4-Amino-2-methyl-5-(phosphooxymethyl)pyrimidine + 5'-Deoxyadenosine + L-Methionine + Formate + CO (R03472, EC 4.1.99.17). Catalysed by phosphomethylpyrimidine synthase: thiC (AB3L03_25965).
* 4-Amino-2-methyl-5-(phosphooxymethyl)pyrimidine <=> 4-Amino-5-hydroxymethyl-2-methylpyrimidine diphosphate. ATP + 4-Amino-2-methyl-5-(phosphooxymethyl)pyrimidine <=> ADP + 4-Amino-5-hydroxymethyl-2-methylpyrimidine diphosphate (R04509, EC 2.7.4.7). Catalysed by hydroxymethylpyrimidine/phosphomethylpyrimidine kinase: thiD (AB3L03_30445).
* Demethylmenaquinol <=> Menaquinol. Demethylmenaquinol + S-Adenosyl-L-methionine <=> Menaquinol + S-Adenosyl-L-homocysteine (R09736, EC 2.1.1.163). Catalysed by demethylmenaquinone methyltransferase / 2-methoxy-6-polyprenyl-1,4-benzoquinol methylase: ubiE (AB3L03_17000).
* 4-Hydroxybenzoate + all-trans-Polyprenyl diphosphate <=> 4-Hydroxy-3-polyprenylbenzoate. all-trans-Polyprenyl diphosphate + 4-Hydroxybenzoate <=> 4-Hydroxy-3-polyprenylbenzoate + Diphosphate (R05000, EC 2.5.1.39). Catalysed by 4-hydroxybenzoate polyprenyltransferase: ubiA (AB3L03_22425).
* 2-Polyprenyl-6-hydroxyphenol <=> 2-Polyprenyl-6-methoxyphenol. 2-Polyprenyl-6-hydroxyphenol + S-Adenosyl-L-methionine <=> 2-Polyprenyl-6-methoxyphenol + S-Adenosyl-L-homocysteine (R08769, EC 2.1.1.222). Catalysed by 2-polyprenyl-6-hydroxyphenyl methylase / 3-demethylubiquinone-9 3-methyltransferase: ubiG (AB3L03_19300).
* 2-Methoxy-6-all-trans-polyprenyl-1,4-benzoquinol <=> 5-Methoxy-2-methyl-3-(all-trans-polyprenyl)benzene-1,4-diol. S-Adenosyl-L-methionine + 2-Methoxy-6-all-trans-polyprenyl-1,4-benzoquinol <=> S-Adenosyl-L-homocysteine + 5-Methoxy-2-methyl-3-(all-trans-polyprenyl)benzene-1,4-diol (R09737, EC 2.1.1.201). Catalysed by demethylmenaquinone methyltransferase / 2-methoxy-6-polyprenyl-1,4-benzoquinol methylase: ubiE.
* 3-Demethylubiquinol <=> Ubiquinol. S-Adenosyl-L-methionine + 3-Demethylubiquinol <=> S-Adenosyl-L-homocysteine + Ubiquinol (R12657, EC 2.1.1.64). Catalysed by 2-polyprenyl-6-hydroxyphenyl methylase / 3-demethylubiquinone-9 3-methyltransferase: ubiG.
* D-Xylulose <=> D-Xylulose 5-phosphate. ATP + D-Xylulose <=> ADP + D-Xylulose 5-phosphate (R01639, EC 2.7.1.17). Catalysed by xylulokinase: xylB (AB3L03_08100), xylB (AB3L03_15315).
* L-Homoserine <=> O-Succinyl-L-homoserine. Succinyl-CoA + L-Homoserine <=> CoA + O-Succinyl-L-homoserine (R01777, EC 2.3.1.46). Catalysed by homoserine O-succinyltransferase/O-acetyltransferase: AB3L03_19150.
* L-Cystathionine <=> L-Homocysteine. L-Cystathionine + H2O <=> L-Homocysteine + Ammonia + Pyruvate (R01286, EC 4.4.1.13). Catalysed by cysteine-S-conjugate beta-lyase: metC (AB3L03_00305).
* L-Homocysteine <=> L-Methionine. 5-Methyltetrahydrofolate + L-Homocysteine <=> Tetrahydrofolate + L-Methionine (R00946, EC 2.1.1.13). Catalysed by 5-methyltetrahydrofolate--homocysteine methyltransferase: metH (AB3L03_13945).
* Phenylacetic acid <=> Phenylacetyl-CoA. ATP + Phenylacetic acid + CoA <=> AMP + Diphosphate + Phenylacetyl-CoA (R02539, EC 6.2.1.30). Catalysed by phenylacetate-CoA ligase: paaK (AB3L03_07155).
* Phenylacetyl-CoA <=> 2-(1,2-Epoxy-1,2-dihydrophenyl)acetyl-CoA. Phenylacetyl-CoA + Oxygen + NADPH + H+ <=> 2-(1,2-Epoxy-1,2-dihydrophenyl)acetyl-CoA + H2O + NADP+ (R09838, EC 1.14.13.149). Catalysed by ring-1,2-phenylacetyl-CoA epoxidase subunit PaaA: paaA (AB3L03_07185); ring-1,2-phenylacetyl-CoA epoxidase subunit PaaB: paaB (AB3L03_07180); ring-1,2-phenylacetyl-CoA epoxidase subunit PaaC: paaC (AB3L03_07175); ring-1,2-phenylacetyl-CoA epoxidase subunit PaaD: paaD (AB3L03_07170); ring-1,2-phenylacetyl-CoA epoxidase subunit PaaE: paaE (AB3L03_07165).
* 5-Carboxy-2-pentenoyl-CoA <=> (3S)-3-Hydroxyadipyl-CoA. 5-Carboxy-2-pentenoyl-CoA + H2O <=> (3S)-3-Hydroxyadipyl-CoA (R06942, EC 4.2.1.17). Catalysed by enoyl-CoA hydratase: AB3L03_06530.
* Coproporphyrin III <=> Fe-coproporphyrin III. Fe-coproporphyrin III + 2 H+ <=> Coproporphyrin III + Fe2+ (R11329, EC 4.99.1.9). Catalysed by protoporphyrin/coproporphyrin ferrochelatase: hemH.
* L-Tryptophan <=> L-Formylkynurenine. L-Tryptophan + Oxygen <=> L-Formylkynurenine (R00678, EC 1.13.11.11). Catalysed by tryptophan 2,3-dioxygenase: kynA (AB3L03_02170).
* 3-Hydroxy-L-kynurenine <=> 3-Hydroxyanthranilate. 3-Hydroxy-L-kynurenine + H2O <=> 3-Hydroxyanthranilate + L-Alanine (R02668, EC 3.7.1.3). Catalysed by kynureninase: kynU (AB3L03_02165).
* Quinolinate <=> Nicotinate D-ribonucleotide. Nicotinate D-ribonucleotide + Diphosphate + CO2 <=> Quinolinate + 5-Phospho-alpha-D-ribose 1-diphosphate (R03348, EC 2.4.2.19). Catalysed by nicotinate-nucleotide pyrophosphorylase (carboxylating): nadC (AB3L03_09005).
* (Z)-But-2-ene-1,2,3-tricarboxylate <=> (2S,3R)-3-Hydroxybutane-1,2,3-tricarboxylate. (2S,3R)-3-Hydroxybutane-1,2,3-tricarboxylate <=> (Z)-But-2-ene-1,2,3-tricarboxylate + H2O (R04425, EC 4.2.1.99). Catalysed by aconitate hydratase A / 2-methylisocitrate dehydratase: acnA.
* Enzyme N6-(dihydrolipoyl)lysine <=> Enzyme N6-(lipoyl)lysine. Enzyme N6-(dihydrolipoyl)lysine + NAD+ <=> Enzyme N6-(lipoyl)lysine + NADH + H+ (R07618, EC 1.8.1.4). Catalysed by dihydrolipoyl dehydrogenase: lpdA.
* 3-Methylbutanoyl-CoA <=> 3-Methylcrotonyl-CoA. 3-Methylbutanoyl-CoA + FAD <=> 3-Methylcrotonyl-CoA + FADH2 (R04095, EC 1.3.8.7). Catalysed by acyl-CoA dehydrogenase: AB3L03_06960, AB3L03_16000, AB3L03_25325.
* Glycine <=> 5-Aminolevulinate. Succinyl-CoA + Glycine <=> 5-Aminolevulinate + CoA + CO2 (R00830, EC 2.3.1.37). Catalysed by 5-aminolevulinate synthase: hemA (AB3L03_14675).
* N-Acetyl-L-glutamate <=> N-Acetyl-L-glutamate 5-phosphate. ATP + N-Acetyl-L-glutamate <=> ADP + N-Acetyl-L-glutamate 5-phosphate (R02649, EC 2.7.2.8). Catalysed by acetylglutamate kinase: argB (AB3L03_20010).
* N-Acetyl-L-glutamate 5-phosphate <=> N-Acetyl-L-glutamate 5-semialdehyde. N-Acetyl-L-glutamate 5-semialdehyde + Orthophosphate + NADP+ <=> N-Acetyl-L-glutamate 5-phosphate + NADPH + H+ (R03443, EC 1.2.1.38). Catalysed by N-acetyl-gamma-glutamyl-phosphate reductase: argC (AB3L03_00870).
* Anthraniloyl-CoA <=> 2-Methylquinolin-4-ol. Anthraniloyl-CoA + 2 Malonyl-CoA <=> 2-Methylquinolin-4-ol + 3 CO2 + 3 CoA (R12049, EC 2.3.1.-). Catalysed by acyl carrier protein: AB3L03_02545.
* Indoleglycerol phosphate <=> Indole. Indoleglycerol phosphate <=> Indole + D-Glyceraldehyde 3-phosphate (R02340, EC 4.2.1.20). Catalysed by tryptophan synthase alpha chain: trpA (AB3L03_17075).
* Nitrogen <=> Ammonia. 16 ATP + Nitrogen + 8 Reduced ferredoxin + 8 H+ + 16 H2O <=> 16 Orthophosphate + 16 ADP + 8 Oxidized ferredoxin + 2 Ammonia + Hydrogen (R05185, EC 1.18.6.1). Catalysed by nitrogenase molybdenum-iron protein alpha chain: nifD (AB3L03_13115); nitrogenase iron protein NifH: nifH (AB3L03_12985).
* 2-Dehydro-3-deoxy-D-arabino-heptonate 7-phosphate <=> 3-Dehydroquinate. 2-Dehydro-3-deoxy-D-arabino-heptonate 7-phosphate <=> 3-Dehydroquinate + Orthophosphate (R03083, EC 4.2.3.4). Catalysed by 3-dehydroquinate synthase: aroB (AB3L03_19430).
* Shikimate 3-phosphate <=> 5-O-(1-Carboxyvinyl)-3-phosphoshikimate. Phosphoenolpyruvate + Shikimate 3-phosphate <=> Orthophosphate + 5-O-(1-Carboxyvinyl)-3-phosphoshikimate (R03460, EC 2.5.1.19). Catalysed by 3-phosphoshikimate 1-carboxyvinyltransferase: aroA (AB3L03_17115).
* 5-O-(1-Carboxyvinyl)-3-phosphoshikimate <=> Chorismate. 5-O-(1-Carboxyvinyl)-3-phosphoshikimate <=> Chorismate + Orthophosphate (R01714, EC 4.2.3.5). Catalysed by chorismate synthase: aroC (AB3L03_08470).
* Pyridoxine phosphate <=> Pyridoxal phosphate. Pyridoxine phosphate + Oxygen <=> Hydrogen peroxide + Pyridoxal phosphate (R00278, EC 1.4.3.5). Catalysed by pyridoxamine 5'-phosphate oxidase: pdxH (AB3L03_08505).
* 2-Dehydro-3-deoxy-6-phospho-D-gluconate <=> D-Glyceraldehyde 3-phosphate + Pyruvate (R05605, EC 4.1.2.14). Catalysed by 2-dehydro-3-deoxyphosphogluconate aldolase / (4S)-4-hydroxy-2-oxoglutarate aldolase: eda (AB3L03_03390).
* IMP <=> Inosine. IMP + H2O <=> Inosine + Orthophosphate (R01126, EC 3.1.3.5). Catalysed by 5'/3'-nucleotidase: surE (AB3L03_36705).
* AMP <=> Adenosine. AMP + H2O <=> Adenosine + Orthophosphate (R00183, EC 3.1.3.5). Catalysed by 5'/3'-nucleotidase: surE.
* 2-trans,6-trans-Farnesal <=> Farnesoic acid. 2-trans,6-trans-Farnesal + NAD+ + H2O <=> Farnesoic acid + NADH + H+ (R08146, EC 1.2.1.3). Catalysed by aldehyde dehydrogenase (NAD+): AB3L03_22045.
* 5,6-Dihydrouracil <=> 3-Ureidopropionate. 5,6-Dihydrouracil + H2O <=> 3-Ureidopropionate (R02269, EC 3.5.2.2). Catalysed by dihydropyrimidinase: hydA (AB3L03_04960), hydA (AB3L03_05365), hydA (AB3L03_22000).
* (R)-5,6-Dihydrothymine <=> (R)-3-Ureidoisobutyrate. (R)-5,6-Dihydrothymine + H2O <=> (R)-3-Ureidoisobutyrate (R03055, EC 3.5.2.2). Catalysed by dihydropyrimidinase: hydA.
* Orotate + 5-Phospho-alpha-D-ribose 1-diphosphate <=> Orotidine 5'-phosphate. Orotidine 5'-phosphate + Diphosphate <=> Orotate + 5-Phospho-alpha-D-ribose 1-diphosphate (R01870, EC 2.4.2.10). Catalysed by orotate phosphoribosyltransferase: pyrE (AB3L03_15020).
* Orotidine 5'-phosphate <=> UMP. Orotidine 5'-phosphate <=> UMP + CO2 (R00965, EC 4.1.1.23). Catalysed by orotidine-5'-phosphate decarboxylase: pyrF (AB3L03_17395).
* 7,8-Diaminononanoate <=> Dethiobiotin. ATP + 7,8-Diaminononanoate + CO2 <=> ADP + Orthophosphate + Dethiobiotin (R03182, EC 6.3.3.3). Catalysed by dethiobiotin synthetase: bioD (AB3L03_12250).
* (S)-Allantoin <=> Allantoate. (S)-Allantoin + H2O <=> Allantoate (R02425, EC 3.5.2.5). Catalysed by allantoinase: puuE (AB3L03_28415).
* Maleic acid <=> Fumarate (R01087, EC 5.2.1.1). Catalysed by maleate isomerase: AB3L03_04965.
* L-Threonine <=> 2-Oxobutanoate. L-Threonine <=> 2-Oxobutanoate + Ammonia (R00996, EC 4.3.1.19). Catalysed by threonine dehydratase: AB3L03_36755.

Name of this pathway: Metabolic pathways - Bradyrhizobium lupini
KEGG pathway blup01100
